Cardiolipin Biosynthesis CL(12:0/a-17:0/21:0/a-21:0) (SMP0266840)

Organism: Mus musculus
Category: Metabolite Pathway / Metabolic

Description
Cardiolipin (CL) is an important component of the inner mitochondrial membrane where it constitutes about 20% of the total lipid composition. It is essential for the optimal function of numerous enzymes that are involved in mitochondrial energy metabolism (Wikipedia). Cardiolipin biosynthesis occurs mainly in the mitochondria, but there also exists an alternative synthesis route for CDP-diacylglycerol that takes place in the endoplasmic reticulum. This second route may supplement this pathway. All membrane-localized enzymes are coloured dark green in the image. First, dihydroxyacetone phosphate (or glycerone phosphate) from glycolysis is used by the cytosolic enzyme glycerol-3-phosphate dehydrogenase [NAD(+)] to synthesize sn-glycerol 3-phosphate. Second, the mitochondrial outer membrane enzyme glycerol-3-phosphate acyltransferase esterifies an acyl-group to the sn-1 position of sn-glycerol 3-phosphate to form 1-acyl-sn-glycerol 3-phosphate (lysophosphatidic acid or LPA). Third, the enzyme 1-acyl-sn-glycerol-3-phosphate acyltransferase converts LPA into phosphatidic acid (PA or 1,2-diacyl-sn-glycerol 3-phosphate) by esterifying an acyl-group to the sn-2 position of the glycerol backbone. PA is then transferred to the inner mitochondrial membrane to continue cardiolipin synthesis. Fourth, magnesium-dependent phosphatidate cytidylyltransferase catalyzes the conversion of PA into CDP-diacylglycerol. Fifth, CDP-diacylglycerol--glycerol-3-phosphate 3-phosphatidyltransferase synthesizes phosphatidylglycerophosphate (PGP). Sixth, phosphatidylglycerophosphatase and protein-tyrosine phosphatase dephosphorylates PGP to form phosphatidylglycerol (PG). Last, cardiolipin synthase catalyzes the synthesis of cardiolipin by transferring a phosphatidyl group from a second CDP-diacylglycerol to PG. It requires a divalent metal cation cofactor.

References
PMID 3027100, PMID 3755721, PMID 3015943, PMID 1721057, PMID 16682971, PMID 16141072